# Flavin Biosynthesis (SMP0462584)

Organism: Pseudomonas putida KT2440
Category: Metabolite Pathway / Metabolic
Propagated by homology from SMP0001985

## Description
The process of flavin biosynthesis starts with GTP being metabolized by interacting with 3 molecules of water through a GTP cyclohydrolase resulting in a release of formic acid, a pyrophosphate, two hydrog ions and 2,5-diamino-6-(5-phospho-D-ribosylamino)pyrimidin-4(3H)-one or 2,5-Diamino-6-hydroxy-4-(5-phosphoribosylamino)pyrimidine. Either of these compounds interacts with a water molecule and a hydrogen ion through a fused diaminohydroxyphosphoribosylaminopyrimidine deaminase / 5-amino-6-(5-phosphoribosylamino)uracil reductase resulting in an ammonium and 5-amino-6-(5-phospho-D-ribosylamino)uracil. This compound then interacts with a hydrogen ion through a NADPH dependent fused diaminohydroxyphosphoribosylaminopyrimidine deaminase / 5-amino-6-(5-phosphoribosylamino)uracil reductase resulting in the release of a NADP and a 5-amino-6-(5-phospho-D-ribitylamino)uracil. This compound then interacts with a water molecule through a 5-amino-6-(5-phospho-D-ribitylamino)uracil phosphatase resulting in a release of a phosphate, and a 5-amino-6-(D-ribitylamino)uracil. D-ribulose 5-phosphate interacts with a3,4-dihydroxy-2-butanone 4-phosphate synthase resulting in the release of formic acid, a hydrogen ion and 1-deoxy-L-glycero-tetrulose 4-phosphate. A 5-amino-6-(D-ribitylamino)uracil and 1-deoxy-L-glycero-tetrulose 4-phosphate interact through a 6,7-dimethyl-8-ribityllumazine synthase resulting in the release of 2 water molecules, a phosphate, a hydrogen ion and a 6,7-dimethyl-8-(1-D-ribityl)lumazine. The latter compound then interacts with a hydrogen ion through a riboflavin synthase resulting in the release of a riboflavin and a 5-amino-6-(d-ribitylamino)uracil. The riboflavin is then phosphorylated through an ATP dependent riboflavin kinase resulting in the release of a ADP, a hydrogen ion and a FLAVIN MONONUCLEOTIDE. The flavin mononucleotide interad with a hydrogen ion and an ATP through the riboflavin kinase resulting in the release of a pyrophosphate and Flavin Adenine dinucleotide. This compound is then exported into the periplasm through a FMN/FAD exporter.